Pathway: 2-Oxocarboxylic acid metabolism - Methanolobus sp. ZRKC1
KEGG pathway mezk01210
Organism: Methanolobus sp. ZRKC1
Projected from a reference pathway through KEGG orthologs, so not all of it need apply to this organism.
Only part of this genome's gene assignments is listed here.
Class: Pathway map

Reactions:
- N-Acetyl-L-glutamate => N-Acetyl-L-glutamate 5-phosphate. ATP + N-Acetyl-L-glutamate <=> ADP + N-Acetyl-L-glutamate 5-phosphate (R02649, EC 2.7.2.8). Catalysed by acetylglutamate kinase: argB (V7O59_07700).
- N-Acetyl-L-glutamate 5-phosphate => N-Acetyl-L-glutamate 5-semialdehyde. N-Acetyl-L-glutamate 5-semialdehyde + Orthophosphate + NADP+ <=> N-Acetyl-L-glutamate 5-phosphate + NADPH + H+ (R03443, EC 1.2.1.38). Catalysed by N-acetyl-gamma-glutamyl-phosphate reductase: argC (V7O59_08850).
